AGORA2 Lactobacillus brevis subsp gravesensis ATCC 27305: Tryptophan metabolism
Organism: Lactobacillus brevis subsp gravesensis ATCC 27305
10 reactions and 14 genes.
Reactions are grouped by the subsystem they have in other AGORA2 strains.

reaction | equation | compartment | EC | gene rule | PMID
Acetyl Coenzyme A C-Acetyltransferase | 2 Acetyl-CoA <=> Acetoacetyl-CoA + CoA | cytoplasm | 2.3.1.9 | 525310.3.peg.2 or 525310.3.peg.2 | -
anthranilate synthase | chorismate + L-glutamine => anthranilate + L-glutamate + H+ + Pyruvate | cytoplasm | 4.1.3.27 | 525310.3.1157_1.peg or 525310.3.1158_4.peg | -
anthranilate phosphoribosyltransferase | anthranilate + 5-Phospho-alpha-D-ribose 1-diphosphate => Diphosphate + N-(5-Phospho-D-ribosyl)anthranilate | cytoplasm | 2.4.2.18 | 525310.3.696_5.peg | -
phosphoribosylanthranilate isomerase | N-(5-Phospho-D-ribosyl)anthranilate <=> 1-(2-Carboxyphenylamino)-1-deoxy-D-ribulose 5-phosphate | cytoplasm | 5.3.1.24 | 525310.3.698_6.peg | -
indole-3-glycerol-phosphate synthase | 1-(2-Carboxyphenylamino)-1-deoxy-D-ribulose 5-phosphate + H+ => C-(3-Indolyl)-glycerol 3-phosphate + CO2 + H2O | cytoplasm | 4.1.1.48 | 525310.3.697_9.peg | -
tryptophan synthase (indoleglycerol phosphate) | C-(3-Indolyl)-glycerol 3-phosphate + L-serine => Glyceraldehyde 3-phosphate + H2O + L-tryptophan | cytoplasm | 4.2.1.20 | 525310.3.699_11.peg or 525310.3.700_10.peg | -
tryptophan transaminase | 2-Oxoglutarate + L-tryptophan <=> L-glutamate + Indolepyruvate | cytoplasm | 2.6.1.27 | 525310.3.peg.1732 or 525310.3.peg.2778 | -
tryptophan synthase (indoleglycerol phosphate) | C-(3-Indolyl)-glycerol 3-phosphate => Glyceraldehyde 3-phosphate + Indole | cytoplasm | 4.1.2.8, 4.2.1.20 | 525310.3.peg.699 and 525310.3.peg.700 | -
tryptophan synthase (indole) | Indole + L-serine => H2O + L-tryptophan | cytoplasm | 4.2.1.122, 4.2.1.20 | 525310.3.peg.699 and 525310.3.peg.700 | -
anthranilate synthase 2 | chorismate + Ammonium => anthranilate + H2O + H+ + Pyruvate | cytoplasm | 4.1.3.27 | 525310.3.peg.1157 and 525310.3.peg.1158 | -